Metabolic pathways - Candidatus Brocadia pituitae (part 2 of 6)
KEGG pathway bpit01100
Organism: Candidatus Brocadia pituitae (Prokaryotes > Bacteria > Planctomycetota > Brocadia)
Genes are placed on KEGG's reference pathway by orthology. The organism may not use every step.

[Glycine cleavage system (module M00621, complete in this genome)]
(2) [Protein]-S8-aminomethyldihydrolipoyllysine + Tetrahydrofolate <=> Dihydrolipoylprotein + 5,10-Methylenetetrahydrofolate + Ammonia (R04125, EC 2.1.2.10). Catalysed by glycine cleavage system T protein (aminomethyltransferase): BPIT_04350.
(3) Dihydrolipoylprotein <=> Lipoylprotein. Dihydrolipoylprotein + NAD+ <=> Lipoylprotein + NADH + H+ (R03815, EC 1.8.1.4). Catalysed by dihydrolipoyl dehydrogenase: BPIT_18890.
(4) From the substrate of step 2: Glycine + Tetrahydrofolate <=> Ammonia + 5,10-Methylenetetrahydrofolate. Glycine + Tetrahydrofolate + NAD+ <=> 5,10-Methylenetetrahydrofolate + Ammonia + CO2 + NADH + H+ (R01221, EC 1.4.1.27). Catalysed by glycine cleavage system P protein (glycine dehydrogenase) subunit 1: BPIT_12570; glycine cleavage system P protein (glycine dehydrogenase) subunit 2: BPIT_12550; dihydrolipoyl dehydrogenase: BPIT_18890; glycine cleavage system T protein (aminomethyltransferase): BPIT_04350; glycine cleavage system H protein: BPIT_03630, BPIT_04360, BPIT_17040.

[Leucine biosynthesis, 2-oxoisovalerate => 2-oxoisocaproate (module M00432, complete in this genome)]
(1) 3-Methyl-2-oxobutanoic acid + Acetyl-CoA <=> alpha-Isopropylmalate. alpha-Isopropylmalate + CoA <=> Acetyl-CoA + 3-Methyl-2-oxobutanoic acid + H2O (R01213, EC 2.3.3.13). Catalysed by 2-isopropylmalate synthase: BPIT_07110, BPIT_19550.
(2) alpha-Isopropylmalate => (2R,3S)-3-Isopropylmalate. alpha-Isopropylmalate <=> 2-Isopropylmaleate + H2O (R03968, EC 4.2.1.33). Catalysed by 3-isopropylmalate/(R)-2-methylmalate dehydratase large subunit: BPIT_27140; 3-isopropylmalate/(R)-2-methylmalate dehydratase small subunit: BPIT_27160. Then: (2R,3S)-3-Isopropylmalate <=> 2-Isopropylmaleate + H2O (R04001, EC 4.2.1.33). Catalysed by 3-isopropylmalate/(R)-2-methylmalate dehydratase large subunit: BPIT_27140; 3-isopropylmalate/(R)-2-methylmalate dehydratase small subunit: BPIT_27160.
(3) (2R,3S)-3-Isopropylmalate <=> 4-Methyl-2-oxopentanoate. (2R,3S)-3-Isopropylmalate + NAD+ <=> (2S)-2-Isopropyl-3-oxosuccinate + NADH + H+ (R04426, EC 1.1.1.85). Catalysed by 3-isopropylmalate dehydrogenase: BPIT_17490. Then: 4-Methyl-2-oxopentanoate + CO2 <=> (2S)-2-Isopropyl-3-oxosuccinate (R01652). Non-enzymatic.

[Fatty acid biosynthesis, initiation (module M00082, complete in this genome)]
(1) Acetyl-CoA <=> Malonyl-CoA. ATP + Acetyl-CoA + HCO3- <=> ADP + Orthophosphate + Malonyl-CoA (R00742, EC 6.4.1.2). Catalysed by acetyl-CoA carboxylase, biotin carboxylase subunit: BPIT_07180; acetyl-CoA carboxylase carboxyl transferase subunit alpha: BPIT_30640; acetyl-CoA carboxylase carboxyl transferase subunit beta: BPIT_14790; acetyl-CoA carboxylase biotin carboxyl carrier protein: BPIT_07170.
(2) Malonyl-CoA <=> Malonyl-[acyl-carrier protein]. Malonyl-CoA + Acyl-carrier protein <=> CoA + Malonyl-[acyl-carrier protein] (R01626, EC 2.3.1.39). Catalysed by [acyl-carrier-protein] S-malonyltransferase: BPIT_03040.
(3) From the substrate of step 1: Acetyl-CoA <=> Acetyl-[acyl-carrier protein]. Reaction R01624. No gene is listed for this step.
(4) Acetyl-[acyl-carrier protein] + Malonyl-[acyl-carrier protein] <=> Acetoacetyl-[acp]. Acetyl-[acyl-carrier protein] + Malonyl-[acyl-carrier protein] <=> Acetoacetyl-[acp] + CO2 + Acyl-carrier protein (R04355, EC 2.3.1.179, 2.3.1.41). Catalysed by 3-oxoacyl-[acyl-carrier-protein] synthase I: BPIT_16890; 3-oxoacyl-[acyl-carrier-protein] synthase II: BPIT_03020, BPIT_09720, BPIT_18930, BPIT_18940, BPIT_20660, BPIT_20670.
Alternative to steps 3-4: Acetyl-CoA + Malonyl-[acyl-carrier protein] <=> Acetoacetyl-[acp]. Acetyl-CoA + Malonyl-[acyl-carrier protein] <=> Acetoacetyl-[acp] + CoA + CO2 (R10707, EC 2.3.1.180). Catalysed by 3-oxoacyl-[acyl-carrier-protein] synthase III: BPIT_03050.

[Pyruvate oxidation, pyruvate => acetyl-CoA (module M00307, complete in this genome)]
(1) Pyruvate + Thiamin diphosphate => 2-(alpha-Hydroxyethyl)thiamine diphosphate. Pyruvate + Thiamin diphosphate <=> 2-(alpha-Hydroxyethyl)thiamine diphosphate + CO2 (R00014, EC 1.2.4.1, 2.2.1.6). Catalysed by pyruvate dehydrogenase E1 component subunit beta: BPIT_11790; acetolactate synthase I/II/III large subunit: BPIT_04420; acetolactate synthase I/III small subunit: BPIT_05740.
(2) 2-(alpha-Hydroxyethyl)thiamine diphosphate + Enzyme N6-(lipoyl)lysine <=> [Dihydrolipoyllysine-residue acetyltransferase] S-acetyldihydrolipoyllysine + Thiamin diphosphate (R03270, EC 1.2.4.1). Catalysed by pyruvate dehydrogenase E1 component subunit beta: BPIT_11790.
(3) [Dihydrolipoyllysine-residue acetyltransferase] S-acetyldihydrolipoyllysine => Acetyl-CoA + Enzyme N6-(dihydrolipoyl)lysine. Reaction R02569. No gene is listed for this step.
Alternative to steps 1-3: Pyruvate <=> Acetyl-CoA. Pyruvate + CoA + NAD+ <=> Acetyl-CoA + CO2 + NADH + H+ (R00209, EC 1.2.1.104). Catalysed by pyruvate dehydrogenase E1 component subunit beta: BPIT_11790; dihydrolipoyl dehydrogenase: BPIT_18890. Alternatively: 2 Reduced ferredoxin + Acetyl-CoA + CO2 + 2 H+ <=> 2 Oxidized ferredoxin + Pyruvate + CoA (R01196, EC 1.2.7.1, 1.2.7.11). Catalysed by 2-oxoglutarate/2-oxoacid ferredoxin oxidoreductase subunit alpha: BPIT_02530, BPIT_26230, BPIT_31240; 2-oxoglutarate/2-oxoacid ferredoxin oxidoreductase subunit beta: BPIT_02520, BPIT_26220, BPIT_31230; pyruvate-ferredoxin/flavodoxin oxidoreductase: BPIT_27800. Alternatively: Pyruvate + CoA + Oxidized flavodoxin <=> Acetyl-CoA + CO2 + Reduced flavodoxin (R10866, EC 1.2.8.1). Catalysed by pyruvate-ferredoxin/flavodoxin oxidoreductase: BPIT_27800.
(4) Enzyme N6-(dihydrolipoyl)lysine <=> Enzyme N6-(lipoyl)lysine. Reaction R07618 (BPIT_18890), as in step 6 of module M00009.

[dTDP-L-Rha biosynthesis, Glc-1P => dTDP-L-Rha (module M00793, complete in this genome)]
(1) D-Glucose 1-phosphate <=> dTDP-glucose. dTTP + D-Glucose 1-phosphate <=> Diphosphate + dTDP-glucose (R02328, EC 2.7.7.24). Catalysed by glucose-1-phosphate thymidylyltransferase: BPIT_00210, BPIT_19180; UDP-N-acetylglucosamine diphosphorylase / glucose-1-phosphate thymidylyltransferase / UDP-N-acetylgalactosamine diphosphorylase / glucosamine-1-phosphate N-acetyltransferase / galactosamine-1-phosphate N-acetyltransferase: BPIT_25190.
(2) dTDP-glucose <=> dTDP-4-oxo-6-deoxy-D-glucose. dTDP-glucose <=> dTDP-4-oxo-6-deoxy-D-glucose + H2O (R06513, EC 4.2.1.46). Catalysed by dTDP-glucose 4,6-dehydratase: BPIT_03190, BPIT_09240, BPIT_12880.
(3) dTDP-4-oxo-6-deoxy-D-glucose <=> dTDP-4-dehydro-beta-L-rhamnose (R06514, EC 5.1.3.13). Catalysed by dTDP-4-dehydrorhamnose 3,5-epimerase: BPIT_00200, BPIT_19200.
(4) dTDP-4-dehydro-beta-L-rhamnose <=> dTDP-L-rhamnose. dTDP-L-rhamnose + NADP+ <=> dTDP-4-dehydro-beta-L-rhamnose + NADPH + H+ (R02777, EC 1.1.1.133). Catalysed by dTDP-4-dehydrorhamnose reductase: BPIT_00070, BPIT_35580.

[Lipoic acid biosynthesis, plants and bacteria, octanoyl-ACP => dihydrolipoyl-E2/H (module M00881, complete in this genome)]
(1) Octanoyl-[acp] <=> [Lipoyl-carrier protein E2]-N6-octanoyl-L-lysine. Octanoyl-[acp] + Lipoyl-carrier protein E2 <=> [Lipoyl-carrier protein E2]-N6-octanoyl-L-lysine + Acyl-carrier protein (R12427, EC 2.3.1.181). Catalysed by lipoyl(octanoyl) transferase: BPIT_09330.
(2) [Lipoyl-carrier protein E2]-N6-octanoyl-L-lysine <=> Enzyme N6-(dihydrolipoyl)lysine. [Lipoyl-carrier protein E2]-N6-octanoyl-L-lysine + [Fe-S] cluster scaffold protein carrying a [4Fe-4S]2+ cluster + 2 S-Adenosyl-L-methionine + 2 Reduced [2Fe-2S] ferredoxin + 8 H+ <=> Enzyme N6-(dihydrolipoyl)lysine + [Fe-S] cluster scaffold protein + 2 Hydrogen sulfide + 4 Fe2+ + 2 L-Methionine + 2 5'-Deoxyadenosine + 2 Oxidized [2Fe-2S] ferredoxin (R12423, EC 2.8.1.8). Catalysed by lipoyl synthase: BPIT_09350.
(3) From the substrate of step 1: Octanoyl-[acp] <=> [Glycine cleavage system H]-N6-octanoyl-L-lysine. Octanoyl-[acp] + Glycine cleavage system H <=> [Glycine cleavage system H]-N6-octanoyl-L-lysine + Acyl-carrier protein (R12428, EC 2.3.1.181). Catalysed by lipoyl(octanoyl) transferase: BPIT_09330.
(4) [Glycine cleavage system H]-N6-octanoyl-L-lysine <=> Dihydrolipoylprotein. [Glycine cleavage system H]-N6-octanoyl-L-lysine + [Fe-S] cluster scaffold protein carrying a [4Fe-4S]2+ cluster + 2 S-Adenosyl-L-methionine + 2 Reduced [2Fe-2S] ferredoxin + 8 H+ <=> Dihydrolipoylprotein + [Fe-S] cluster scaffold protein + 2 Hydrogen sulfide + 4 Fe2+ + 2 L-Methionine + 2 5'-Deoxyadenosine + 2 Oxidized [2Fe-2S] ferredoxin (R12424, EC 2.8.1.8). Catalysed by lipoyl synthase: BPIT_09350.

[UDP-GlcNAc biosynthesis, prokaryotes, Fru-6P => UDP-GlcNAc (module M00909, complete in this genome)]
(1) D-Fructose 6-phosphate <=> D-Glucosamine 6-phosphate. L-Glutamine + D-Fructose 6-phosphate <=> L-Glutamate + D-Glucosamine 6-phosphate (R00768, EC 2.6.1.16). Catalysed by glutamine---fructose-6-phosphate transaminase (isomerizing): BPIT_03000.
(2) D-Glucosamine 6-phosphate <=> alpha-D-Glucosamine 1-phosphate. alpha-D-Glucosamine 1-phosphate <=> D-Glucosamine 6-phosphate (R02060, EC 5.4.2.10). Catalysed by phosphoglucosamine mutase: BPIT_25180.
(3) alpha-D-Glucosamine 1-phosphate <=> N-Acetyl-alpha-D-glucosamine 1-phosphate. Acetyl-CoA + alpha-D-Glucosamine 1-phosphate <=> CoA + N-Acetyl-alpha-D-glucosamine 1-phosphate (R05332, EC 2.3.1.157). Catalysed by UDP-N-acetylglucosamine diphosphorylase / glucose-1-phosphate thymidylyltransferase / UDP-N-acetylgalactosamine diphosphorylase / glucosamine-1-phosphate N-acetyltransferase / galactosamine-1-phosphate N-acetyltransferase: BPIT_25190.
(4) N-Acetyl-alpha-D-glucosamine 1-phosphate <=> UDP-N-acetyl-alpha-D-glucosamine. UTP + N-Acetyl-alpha-D-glucosamine 1-phosphate <=> Diphosphate + UDP-N-acetyl-alpha-D-glucosamine (R00416, EC 2.7.7.23). Catalysed by UDP-N-acetylglucosamine/UDP-N-acetylgalactosamine diphosphorylase: BPIT_34250; UDP-N-acetylglucosamine diphosphorylase / glucose-1-phosphate thymidylyltransferase / UDP-N-acetylgalactosamine diphosphorylase / glucosamine-1-phosphate N-acetyltransferase / galactosamine-1-phosphate N-acetyltransferase: BPIT_25190.

[GDP-DDmanHep biosynthesis, sedoheptulose-7P => GDP-DDmanHep (module M01028, complete in this genome)]
(1) Sedoheptulose 7-phosphate <=> D-glycero-alpha-D-manno-Heptose 7-phosphate (R09769, EC 5.3.1.28). Catalysed by D-sedoheptulose 7-phosphate isomerase: BPIT_13620, BPIT_20180.
(2) D-glycero-alpha-D-manno-Heptose 7-phosphate <=> D-glycero-alpha-D-manno-Heptose 1,7-bisphosphate. D-glycero-alpha-D-manno-Heptose 7-phosphate + ATP <=> D-glycero-alpha-D-manno-Heptose 1,7-bisphosphate + ADP (R09770, EC 2.7.1.168). Catalysed by D-glycero-alpha-D-manno-heptose-7-phosphate kinase: BPIT_11870, BPIT_20170.
(3) D-glycero-alpha-D-manno-Heptose 1,7-bisphosphate <=> D-glycero-alpha-D-manno-Heptose 1-phosphate. D-glycero-alpha-D-manno-Heptose 1,7-bisphosphate + H2O <=> D-glycero-alpha-D-manno-Heptose 1-phosphate + Orthophosphate (R09771, EC 3.1.3.83). Catalysed by D-glycero-D-manno-heptose 1,7-bisphosphate phosphatase: BPIT_13630.
(4) D-glycero-alpha-D-manno-Heptose 1-phosphate <=> GDP-D-glycero-alpha-D-manno-heptose. D-glycero-alpha-D-manno-Heptose 1-phosphate + GTP <=> GDP-D-glycero-alpha-D-manno-heptose + Diphosphate (R09772, EC 2.7.7.71). Catalysed by D-glycero-alpha-D-manno-heptose 1-phosphate guanylyltransferase: BPIT_11880.

[Proline biosynthesis, glutamate => proline (module M00015, complete in this genome)]
(1) L-Glutamate <=> L-Glutamyl 5-phosphate. ATP + L-Glutamate <=> ADP + L-Glutamyl 5-phosphate (R00239, EC 2.7.2.11). Catalysed by glutamate 5-kinase: BPIT_32640.
(2) L-Glutamyl 5-phosphate <=> L-Glutamate 5-semialdehyde. L-Glutamate 5-semialdehyde + Orthophosphate + NADP+ <=> L-Glutamyl 5-phosphate + NADPH + H+ (R03313, EC 1.2.1.41). Catalysed by glutamate-5-semialdehyde dehydrogenase: BPIT_09760.
(3) L-Glutamate 5-semialdehyde <=> (S)-1-Pyrroline-5-carboxylate. L-Glutamate 5-semialdehyde <=> (S)-1-Pyrroline-5-carboxylate + H2O (R03314). Non-enzymatic.
(4) (S)-1-Pyrroline-5-carboxylate <=> L-Proline. L-Proline + NADP+ <=> (S)-1-Pyrroline-5-carboxylate + NADPH + H+ (R01251, EC 1.5.1.2). Catalysed by pyrroline-5-carboxylate reductase: BPIT_18810.

[Phosphatidylcholine (PC) biosynthesis, PE => PC (module M00091, complete in this genome)]
(1) Phosphatidylethanolamine <=> Phosphatidyl-N-methylethanolamine. S-Adenosyl-L-methionine + Phosphatidylethanolamine <=> S-Adenosyl-L-homocysteine + Phosphatidyl-N-methylethanolamine (R02056, EC 2.1.1.17). Catalysed by phosphatidylethanolamine/phosphatidyl-N-methylethanolamine N-methyltransferase: BPIT_31290.
(2) Phosphatidyl-N-methylethanolamine <=> Phosphatidyl-N-dimethylethanolamine. S-Adenosyl-L-methionine + Phosphatidyl-N-methylethanolamine <=> S-Adenosyl-L-homocysteine + Phosphatidyl-N-dimethylethanolamine (R03424, EC 2.1.1.71). Catalysed by phosphatidylethanolamine/phosphatidyl-N-methylethanolamine N-methyltransferase: BPIT_31290.
(3) Phosphatidyl-N-dimethylethanolamine <=> Phosphatidylcholine. S-Adenosyl-L-methionine + Phosphatidyl-N-dimethylethanolamine <=> S-Adenosyl-L-homocysteine + Phosphatidylcholine (R01320, EC 2.1.1.71). Catalysed by phosphatidylethanolamine/phosphatidyl-N-methylethanolamine N-methyltransferase: BPIT_31290.

[Phosphatidylethanolamine (PE) biosynthesis, PA => PS => PE (module M00093, complete in this genome)]
(1) Phosphatidate <=> CDP-diacylglycerol. CTP + Phosphatidate <=> Diphosphate + CDP-diacylglycerol (R01799, EC 2.7.7.41). Catalysed by phosphatidate cytidylyltransferase: BPIT_17180.
(2) CDP-diacylglycerol <=> Phosphatidylserine. CDP-diacylglycerol + L-Serine <=> CMP + Phosphatidylserine (R01800, EC 2.7.8.8). Catalysed by CDP-diacylglycerol---serine O-phosphatidyltransferase: BPIT_04640.
(3) Phosphatidylserine <=> Phosphatidylethanolamine. Phosphatidylserine <=> Phosphatidylethanolamine + CO2 (R02055, EC 4.1.1.65). Catalysed by phosphatidylserine decarboxylase: BPIT_16330.

[Arginine biosynthesis, ornithine => arginine (module M00844, complete in this genome)]
(1) Carbamoyl phosphate + L-Ornithine <=> L-Citrulline. Carbamoyl phosphate + L-Ornithine <=> Orthophosphate + L-Citrulline (R01398, EC 2.1.3.3). Catalysed by ornithine carbamoyltransferase: BPIT_22180.
(2) L-Citrulline + L-Aspartate <=> N-(L-Arginino)succinate. ATP + L-Citrulline + L-Aspartate <=> AMP + Diphosphate + N-(L-Arginino)succinate (R01954, EC 6.3.4.5). Catalysed by argininosuccinate synthase: BPIT_30130.
(3) N-(L-Arginino)succinate <=> L-Arginine + Fumarate. N-(L-Arginino)succinate <=> Fumarate + L-Arginine (R01086, EC 4.3.2.1). Catalysed by argininosuccinate lyase: BPIT_21320.

[Heme biosynthesis, archaea, siroheme => heme (module M00847, complete in this genome)]
(1) Siroheme <=> 12,18-Didecarboxysiroheme. Siroheme <=> 12,18-Didecarboxysiroheme + 2 CO2 (R12000, EC 4.1.1.111). Catalysed by siroheme decarboxylase: BPIT_22720, BPIT_22730.
(2) 12,18-Didecarboxysiroheme <=> Fe-coproporphyrin III (R12001). Catalysed by Fe-coproporphyrin III synthase: BPIT_27780.
(3) Fe-coproporphyrin III <=> Heme. Fe-coproporphyrin III + 2 S-Adenosyl-L-methionine <=> Heme + 2 CO2 + 2 5'-Deoxyadenosine + 2 L-Methionine (R12002, EC 1.3.98.6). Catalysed by AdoMet-dependent heme synthase: BPIT_07040, BPIT_15110.

[GDP-Man biosynthesis, Fru-6P => GDP-Man (module M01000, complete in this genome)]
(1) D-Fructose 6-phosphate <=> D-Mannose 6-phosphate. D-Mannose 6-phosphate <=> D-Fructose 6-phosphate (R00772, EC 5.3.1.8). Catalysed by mannose-1-phosphate guanylyltransferase / mannose-6-phosphate isomerase: BPIT_05870.
(2) D-Mannose 6-phosphate <=> D-Mannose 1-phosphate (R01818, EC 5.4.2.8). Catalysed by phosphomannomutase: BPIT_03210.
(3) D-Mannose 1-phosphate <=> GDP-mannose. GTP + D-Mannose 1-phosphate <=> Diphosphate + GDP-mannose (R00885, EC 2.7.7.13). Catalysed by mannose-1-phosphate guanylyltransferase / mannose-6-phosphate isomerase: BPIT_05870.

[Cysteine biosynthesis, serine => cysteine (module M00021, complete in this genome)]
(1) L-Serine <=> O-Acetyl-L-serine. L-Serine + Acetyl-CoA <=> O-Acetyl-L-serine + CoA (R00586, EC 2.3.1.30). Catalysed by serine O-acetyltransferase: BPIT_26050.
(2) O-Acetyl-L-serine + Hydrogen sulfide <=> L-Cysteine. O-Acetyl-L-serine + Hydrogen sulfide <=> L-Cysteine + Acetate (R00897, EC 2.5.1.47). Catalysed by cysteine synthase: BPIT_26040.

[GDP-L-Fuc biosynthesis, GDP-Man => GDP-L-Fuc (module M01016, complete in this genome)]
(1) GDP-mannose <=> GDP-4-dehydro-6-deoxy-D-mannose. GDP-mannose <=> GDP-4-dehydro-6-deoxy-D-mannose + H2O (R00888, EC 4.2.1.47). Catalysed by GDPmannose 4,6-dehydratase: BPIT_05840.
(2) GDP-4-dehydro-6-deoxy-D-mannose <=> GDP-L-fucose. GDP-L-fucose + NADP+ <=> GDP-4-dehydro-6-deoxy-D-mannose + NADPH + H+ (R05692, EC 1.1.1.271). Catalysed by GDP-L-fucose synthase: BPIT_11820, BPIT_20390.

[UDP-Galf biosynthesis, UDP-Glc => UDP-Galf (module M01004, complete in this genome)]
(1) UDP-glucose <=> UDP-alpha-D-galactose (R00291, EC 5.1.3.2). Catalysed by UDP-glucose 4-epimerase: BPIT_17710, BPIT_20150.
(2) UDP-alpha-D-galactose <=> UDP-alpha-D-galactofuranose (R00505, EC 5.4.99.9). Catalysed by UDP-galactopyranose mutase: BPIT_33770; UDP-galactopyranose mutase: BPIT_30880.

[Reductive citrate cycle (Arnon-Buchanan cycle) (module M00173, partly present)]
(1) Acetyl-CoA <=> Pyruvate. Reaction R01196 (BPIT_02530, BPIT_26230, BPIT_31240, BPIT_02520, BPIT_26220, BPIT_31230, BPIT_27800), as in the alternative to steps 1-3 of module M00307. Alternatively: Reaction R10866 (BPIT_27800), as in the alternative to steps 1-3 of module M00307.
(2) Pyruvate <=> Phosphoenolpyruvate. ATP + Pyruvate + Orthophosphate <=> AMP + Phosphoenolpyruvate + Diphosphate (R00206, EC 2.7.9.1). Catalysed by pyruvate, orthophosphate dikinase: BPIT_08310.
(3) Phosphoenolpyruvate <=> Oxaloacetate. Orthophosphate + Oxaloacetate <=> H2O + Phosphoenolpyruvate + CO2 (R00345, EC 4.1.1.31). Catalysed by phosphoenolpyruvate carboxylase: BPIT_18540.
Alternative to steps 2-3: Pyruvate <=> Oxaloacetate. ATP + Pyruvate + HCO3- <=> ADP + Orthophosphate + Oxaloacetate (R00344, EC 6.4.1.1). Catalysed by pyruvate carboxylase: BPIT_22270.
(4) Oxaloacetate <=> (S)-Malate. Reaction R00342 (BPIT_26300), as in step 10 of module M00009.
(5) (S)-Malate <=> Fumarate. Reaction R01082 (BPIT_30440, BPIT_30430), as in step 9 of module M00009.
(6) Fumarate <=> Succinate. Reaction R02164 (BPIT_26250, BPIT_06780, BPIT_26270, BPIT_26280), as in step 8 of module M00009.
(7) Succinate <=> Succinyl-CoA. Reaction R00405 (BPIT_29090, BPIT_29100), as in step 7 of module M00009.
(8) Succinyl-CoA <=> 2-Oxoglutarate. Reaction R01197 (BPIT_02530, BPIT_26230, BPIT_31240, BPIT_02520, BPIT_26220, BPIT_31230, BPIT_02540, BPIT_31250, BPIT_02510, BPIT_30450), as in the alternative to steps 4-5 of module M00009.
(9) 2-Oxoglutarate <=> Isocitrate. Reaction R00267 (BPIT_29460), as in step 3 of module M00009.
(10) Isocitrate <=> cis-Aconitate. Reaction R01900 (BPIT_07360), as in step 2 of module M00009.
(11) cis-Aconitate <=> Citrate. Reaction R01325 (BPIT_07360), as in step 2 of module M00009.
(12) Citrate <=> (3S)-Citryl-CoA. Reaction R01322. No gene is listed for this step.
(13) (3S)-Citryl-CoA <=> Oxaloacetate + Acetyl-CoA. Reaction R00354. No gene is listed for this step.

[Cobalamin biosynthesis, anaerobic, uroporphyrinogen III => sirohydrochlorin => cobyrinate a,c-diamide (module M00924, partly present)]
(1) Uroporphyrinogen III <=> Precorrin 2. 2 S-Adenosyl-L-methionine + Uroporphyrinogen III <=> 2 S-Adenosyl-L-homocysteine + Precorrin 2 (R03194, EC 2.1.1.107). Catalysed by uroporphyrinogen III methyltransferase / synthase: BPIT_31950.
(2) Precorrin 2 <=> Sirohydrochlorin. Precorrin 2 + NAD+ <=> Sirohydrochlorin + NADH + H+ (R03947, EC 1.3.1.76). Catalysed by precorrin-2 dehydrogenase: BPIT_21300.
(3) Sirohydrochlorin <=> Cobalt-sirohydrochlorin. Reaction R05807. No gene is listed for this step.
(4) Cobalt-sirohydrochlorin <=> Cobalt-factor III. Cobalt-sirohydrochlorin + S-Adenosyl-L-methionine <=> Cobalt-factor III + S-Adenosyl-L-homocysteine (R05808, EC 2.1.1.151). Catalysed by precorrin-2/cobalt-factor-2 C20-methyltransferase: BPIT_12450.
(5) Cobalt-factor III <=> Cobalt-precorrin 4. S-Adenosyl-L-methionine + Cobalt-factor III + Reduced acceptor <=> S-Adenosyl-L-homocysteine + Cobalt-precorrin 4 + Acceptor (R11580, EC 2.1.1.272). Catalysed by precorrin-3B C17-methyltransferase / cobalt-factor III methyltransferase: BPIT_20400.
(6) Cobalt-precorrin 4 <=> Cobalt-precorrin 5A. Cobalt-precorrin 4 + S-Adenosyl-L-methionine <=> Cobalt-precorrin 5A + S-Adenosyl-L-homocysteine (R05810, EC 2.1.1.271). Catalysed by precorrin-4/cobalt-precorrin-4 C11-methyltransferase: BPIT_22150.
(7) Cobalt-precorrin 5A <=> Cobalt-precorrin 5B. Cobalt-precorrin 5A + H2O <=> Cobalt-precorrin 5B + Acetaldehyde (R07772, EC 3.7.1.12). Catalysed by cobalt-precorrin 5A hydrolase: BPIT_20410.
(8) Cobalt-precorrin 5B <=> Cobalt-precorrin 6. Cobalt-precorrin 5B + S-Adenosyl-L-methionine <=> Cobalt-precorrin 6 + S-Adenosyl-L-homocysteine (R07773, EC 2.1.1.195). Catalysed by cobalt-precorrin-5B (C1)-methyltransferase: BPIT_12430.
(9) Cobalt-precorrin 6 <=> Cobalt-dihydro-precorrin 6. Cobalt-precorrin 6 + NADH + H+ <=> Cobalt-dihydro-precorrin 6 + NAD+ (R05812, EC 1.3.1.106). Catalysed by precorrin-6A/cobalt-precorrin-6A reductase: BPIT_16170.
(10) Cobalt-dihydro-precorrin 6 <=> Cobalt-precorrin 7. Reaction R07774. No gene is listed for this step.
(11) Cobalt-precorrin 7 <=> Cobalt-precorrin 8. Cobalt-precorrin 7 + S-Adenosyl-L-methionine <=> Cobalt-precorrin 8 + S-Adenosyl-L-homocysteine (R07775, EC 2.1.1.289). Catalysed by cobalt-precorrin-7 (C5)-methyltransferase: BPIT_12440.
(12) Cobalt-precorrin 8 <=> Cobyrinate (R05814, EC 5.4.99.60). Catalysed by precorrin-8X/cobalt-precorrin-8 methylmutase: BPIT_09380.
(13) Cobyrinate <=> Cob(II)yrinate a,c diamide. Cobyrinate + 2 L-Glutamine + 2 ATP + 2 H2O <=> Cob(II)yrinate a,c diamide + 2 L-Glutamate + 2 ADP + 2 Orthophosphate (R05815, EC 6.3.5.11). Catalysed by cobyrinic acid a,c-diamide synthase: BPIT_19870.

[Tetrahydrofolate biosynthesis, GTP => THF (module M00126, partly present)]
(1) GTP <=> Formamidopyrimidine nucleoside triphosphate. GTP + H2O <=> Formamidopyrimidine nucleoside triphosphate (R00428, EC 3.5.4.16). Catalysed by GTP cyclohydrolase IA: BPIT_30520.
(2) Formamidopyrimidine nucleoside triphosphate <=> 2,5-Diaminopyrimidine nucleoside triphosphate. Formamidopyrimidine nucleoside triphosphate + H2O <=> 2,5-Diaminopyrimidine nucleoside triphosphate + Formate (R05046, EC 3.5.4.16). Catalysed by GTP cyclohydrolase IA: BPIT_30520.
(3) 2,5-Diaminopyrimidine nucleoside triphosphate <=> 2,5-Diamino-6-(5'-triphosphoryl-3',4'-trihydroxy-2'-oxopentyl)-amino-4-oxopyrimidine (R05048, EC 3.5.4.16). Catalysed by GTP cyclohydrolase IA: BPIT_30520.
(4) 2,5-Diamino-6-(5'-triphosphoryl-3',4'-trihydroxy-2'-oxopentyl)-amino-4-oxopyrimidine <=> 7,8-Dihydroneopterin 3'-triphosphate. 7,8-Dihydroneopterin 3'-triphosphate + H2O <=> 2,5-Diamino-6-(5'-triphosphoryl-3',4'-trihydroxy-2'-oxopentyl)-amino-4-oxopyrimidine (R04639, EC 3.5.4.16). Catalysed by GTP cyclohydrolase IA: BPIT_30520.
(5) 7,8-Dihydroneopterin 3'-triphosphate <=> Dihydroneopterin phosphate. Reaction R04638. No gene is listed for this step.
(6) Dihydroneopterin phosphate <=> 7,8-Dihydroneopterin. Reaction R04621. No gene is listed for this step.
(7) 7,8-Dihydroneopterin <=> 6-(Hydroxymethyl)-7,8-dihydropterin. Reaction R03504. No gene is listed for this step.
(8) 6-(Hydroxymethyl)-7,8-dihydropterin <=> 6-Hydroxymethyl-7,8-dihydropterin diphosphate. ATP + 6-(Hydroxymethyl)-7,8-dihydropterin <=> AMP + 6-Hydroxymethyl-7,8-dihydropterin diphosphate (R03503, EC 2.7.6.3). Catalysed by 2-amino-4-hydroxy-6-hydroxymethyldihydropteridine diphosphokinase: BPIT_25780.
(9) From the product of step 7: 6-(Hydroxymethyl)-7,8-dihydropterin <=> Dihydropteroate. 6-(Hydroxymethyl)-7,8-dihydropterin + 4-Aminobenzoate <=> Dihydropteroate + H2O (R03066, EC 2.5.1.15). Catalysed by dihydropteroate synthase: BPIT_17240.
(10) From the product of step 8: 6-Hydroxymethyl-7,8-dihydropterin diphosphate <=> Dihydropteroate. 6-Hydroxymethyl-7,8-dihydropterin diphosphate + 4-Aminobenzoate <=> Diphosphate + Dihydropteroate (R03067, EC 2.5.1.15). Catalysed by dihydropteroate synthase: BPIT_17240.
(11) Dihydropteroate <=> Dihydrofolate. ATP + Dihydropteroate + L-Glutamate <=> ADP + Orthophosphate + Dihydrofolate (R02237, EC 6.3.2.12, 6.3.2.17). Catalysed by dihydrofolate synthase / folylpolyglutamate synthase: BPIT_25960.
(12) Dihydrofolate <=> Tetrahydrofolate. Tetrahydrofolate + NAD+ <=> Dihydrofolate + NADH + H+ (R00936, EC 1.5.1.3). Catalysed by dihydrofolate reductase: BPIT_19700. Alternatively: Tetrahydrofolate + NADP+ <=> Dihydrofolate + NADPH + H+ (R00939, EC 1.5.1.3). Catalysed by dihydrofolate reductase: BPIT_19700.

[De novo purine biosynthesis, PRPP + glutamine => IMP (module M00048, partly present)]
(1) 5-Phospho-alpha-D-ribose 1-diphosphate + L-Glutamine <=> 5-Phosphoribosylamine. 5-Phosphoribosylamine + Diphosphate + L-Glutamate <=> L-Glutamine + 5-Phospho-alpha-D-ribose 1-diphosphate + H2O (R01072, EC 2.4.2.14). Catalysed by amidophosphoribosyltransferase: BPIT_11580.
(2) 5-Phosphoribosylamine <=> 5'-Phosphoribosylglycinamide. ATP + 5-Phosphoribosylamine + Glycine <=> ADP + Orthophosphate + 5'-Phosphoribosylglycinamide (R04144, EC 6.3.4.13). Catalysed by phosphoribosylamine---glycine ligase: BPIT_06130, BPIT_08920.
(3) 5'-Phosphoribosylglycinamide <=> 5'-Phosphoribosyl-N-formylglycinamide. 10-Formyltetrahydrofolate + 5'-Phosphoribosylglycinamide <=> Tetrahydrofolate + 5'-Phosphoribosyl-N-formylglycinamide (R04325, EC 2.1.2.2). Catalysed by phosphoribosylglycinamide formyltransferase 1: BPIT_12740.
(4) 5'-Phosphoribosyl-N-formylglycinamide <=> 2-(Formamido)-N1-(5'-phosphoribosyl)acetamidine. ATP + 5'-Phosphoribosyl-N-formylglycinamide + L-Glutamine + H2O <=> ADP + Orthophosphate + 2-(Formamido)-N1-(5'-phosphoribosyl)acetamidine + L-Glutamate (R04463, EC 6.3.5.3). Catalysed by phosphoribosylformylglycinamidine synthase subunit PurQ / glutaminase: BPIT_05590; phosphoribosylformylglycinamidine synthase subunit PurSL: BPIT_04690.
(5) 2-(Formamido)-N1-(5'-phosphoribosyl)acetamidine <=> Aminoimidazole ribotide. ATP + 2-(Formamido)-N1-(5'-phosphoribosyl)acetamidine <=> ADP + Orthophosphate + Aminoimidazole ribotide (R04208, EC 6.3.3.1). Catalysed by phosphoribosylformylglycinamidine cyclo-ligase: BPIT_17590.
(6) Aminoimidazole ribotide <=> 5-Carboxyamino-1-(5-phospho-D-ribosyl)imidazole. Reaction R07404. No gene is listed for this step.
(7) 5-Carboxyamino-1-(5-phospho-D-ribosyl)imidazole <=> 1-(5-Phospho-D-ribosyl)-5-amino-4-imidazolecarboxylate (R07405, EC 5.4.99.18). Catalysed by 5-(carboxyamino)imidazole ribonucleotide mutase: BPIT_03520.
(8) 1-(5-Phospho-D-ribosyl)-5-amino-4-imidazolecarboxylate <=> 1-(5'-Phosphoribosyl)-5-amino-4-(N-succinocarboxamide)-imidazole. ATP + 1-(5-Phospho-D-ribosyl)-5-amino-4-imidazolecarboxylate + L-Aspartate <=> ADP + Orthophosphate + 1-(5'-Phosphoribosyl)-5-amino-4-(N-succinocarboxamide)-imidazole (R04591, EC 6.3.2.6). Catalysed by phosphoribosylaminoimidazole-succinocarboxamide synthase: BPIT_24880.
(9) 1-(5'-Phosphoribosyl)-5-amino-4-(N-succinocarboxamide)-imidazole <=> 1-(5'-Phosphoribosyl)-5-amino-4-imidazolecarboxamide. 1-(5'-Phosphoribosyl)-5-amino-4-(N-succinocarboxamide)-imidazole <=> Fumarate + 1-(5'-Phosphoribosyl)-5-amino-4-imidazolecarboxamide (R04559, EC 4.3.2.2). Catalysed by adenylosuccinate lyase: BPIT_28190.
(10) 1-(5'-Phosphoribosyl)-5-amino-4-imidazolecarboxamide <=> 1-(5'-Phosphoribosyl)-5-formamido-4-imidazolecarboxamide. 10-Formyltetrahydrofolate + 1-(5'-Phosphoribosyl)-5-amino-4-imidazolecarboxamide <=> Tetrahydrofolate + 1-(5'-Phosphoribosyl)-5-formamido-4-imidazolecarboxamide (R04560, EC 2.1.2.3). Catalysed by phosphoribosylaminoimidazolecarboxamide formyltransferase / IMP cyclohydrolase: BPIT_05700.
(11) 1-(5'-Phosphoribosyl)-5-formamido-4-imidazolecarboxamide <=> IMP. IMP + H2O <=> 1-(5'-Phosphoribosyl)-5-formamido-4-imidazolecarboxamide (R01127, EC 3.5.4.10). Catalysed by phosphoribosylaminoimidazolecarboxamide formyltransferase / IMP cyclohydrolase: BPIT_05700.

[Lysine biosynthesis, succinyl-DAP pathway, aspartate => lysine (module M00016, partly present)]
(1) L-Aspartate <=> 4-Phospho-L-aspartate. Reaction R00480 (BPIT_16280), as in step 1 of module M00527.
(2) 4-Phospho-L-aspartate <=> L-Aspartate 4-semialdehyde. Reaction R02291 (BPIT_27630), as in step 2 of module M00527.
(3) L-Aspartate 4-semialdehyde <=> (2S,4S)-4-Hydroxy-2,3,4,5-tetrahydrodipicolinate. Reaction R10147 (BPIT_23780), as in step 3 of module M00527.
(4) (2S,4S)-4-Hydroxy-2,3,4,5-tetrahydrodipicolinate <=> 2,3,4,5-Tetrahydrodipicolinate. Reaction R04198 (BPIT_18570), as in step 4 of module M00527. Alternatively: Reaction R04199 (BPIT_18570), as in step 4 of module M00527.
(5) 2,3,4,5-Tetrahydrodipicolinate <=> N-Succinyl-2-L-amino-6-oxoheptanedioate. Reaction R04365. No gene is listed for this step.
(6) N-Succinyl-2-L-amino-6-oxoheptanedioate <=> N-Succinyl-LL-2,6-diaminoheptanedioate. N-Succinyl-LL-2,6-diaminoheptanedioate + 2-Oxoglutarate <=> N-Succinyl-2-L-amino-6-oxoheptanedioate + L-Glutamate (R04475, EC 2.6.1.17). Catalysed by acetylornithine/N-succinyldiaminopimelate aminotransferase: BPIT_22170.
(7) N-Succinyl-LL-2,6-diaminoheptanedioate <=> LL-2,6-Diaminoheptanedioate. N-Succinyl-LL-2,6-diaminoheptanedioate + H2O <=> Succinate + LL-2,6-Diaminoheptanedioate (R02734, EC 3.5.1.18). Catalysed by succinyl-diaminopimelate desuccinylase: BPIT_30670.
(8) LL-2,6-Diaminoheptanedioate <=> meso-2,6-Diaminoheptanedioate. Reaction R02735 (BPIT_33170), as in step 6 of module M00527.
(9) meso-2,6-Diaminoheptanedioate <=> L-Lysine. Reaction R00451 (BPIT_21310), as in step 7 of module M00527.

[Cobalamin biosynthesis, cobyrinate a,c-diamide => cobalamin (module M00122, partly present)]
(1) Cob(II)yrinate a,c diamide <=> Adenosyl cobyrinate a,c diamide. 2 ATP + 2 Cob(II)yrinate a,c diamide + [Reduced NADPH---hemoprotein reductase] <=> 2 Triphosphate + 2 Adenosyl cobyrinate a,c diamide + [Oxidized NADPH---hemoprotein reductase] (R12184, EC 2.5.1.17). Catalysed by cob(I)alamin adenosyltransferase: BPIT_12290.
(2) Adenosyl cobyrinate a,c diamide <=> Adenosyl cobyrinate hexaamide. Adenosyl cobyrinate a,c diamide + 4 L-Glutamine + 4 ATP + 4 H2O <=> Adenosyl cobyrinate hexaamide + 4 L-Glutamate + 4 Orthophosphate + 4 ADP (R05225, EC 6.3.5.10). Catalysed by adenosylcobyric acid synthase: BPIT_03850.
